Cardiolipin Biosynthesis CL(a-13:0/14:0/18:0/a-25:0) (SMP0675192)

Organism: Rattus norvegicus
Category: Metabolite Pathway / Metabolic
Propagated by homology from SMP0230614

Summary:
Cardiolipin (CL) is an important component of the inner mitochondrial membrane where it constitutes about 20% of the total lipid composition. It is essential for the optimal function of numerous enzymes that are involved in mitochondrial energy metabolism (Wikipedia). Cardiolipin biosynthesis occurs mainly in the mitochondria, but there also exists an alternative synthesis route for CDP-diacylglycerol that takes place in the endoplasmic reticulum. This second route may supplement this pathway. All membrane-localized enzymes are coloured dark green in the image. First, dihydroxyacetone phosphate (or glycerone phosphate) from glycolysis is used by the cytosolic enzyme glycerol-3-phosphate dehydrogenase [NAD(+)] to synthesize sn-glycerol 3-phosphate. Second, the mitochondrial outer membrane enzyme glycerol-3-phosphate acyltransferase esterifies an acyl-group to the sn-1 position of sn-glycerol 3-phosphate to form 1-acyl-sn-glycerol 3-phosphate (lysophosphatidic acid or LPA). Third, the enzyme 1-acyl-sn-glycerol-3-phosphate acyltransferase converts LPA into phosphatidic acid (PA or 1,2-diacyl-sn-glycerol 3-phosphate) by esterifying an acyl-group to the sn-2 position of the glycerol backbone. PA is then transferred to the inner mitochondrial membrane to continue cardiolipin synthesis. Fourth, magnesium-dependent phosphatidate cytidylyltransferase catalyzes the conversion of PA into CDP-diacylglycerol. Fifth, CDP-diacylglycerol--glycerol-3-phosphate 3-phosphatidyltransferase synthesizes phosphatidylglycerophosphate (PGP). Sixth, phosphatidylglycerophosphatase and protein-tyrosine phosphatase dephosphorylates PGP to form phosphatidylglycerol (PG). Last, cardiolipin synthase catalyzes the synthesis of cardiolipin by transferring a phosphatidyl group from a second CDP-diacylglycerol to PG. It requires a divalent metal cation cofactor.

References:
PMID 15057822, PMID 22673903, PMID 15489334, PMID 15632090